# Biosynthesis of secondary metabolites - Haemophilus influenzae 477 (part 1 of 2)
KEGG pathway hiw01110
Organism: Haemophilus influenzae 477 (Prokaryotes > Bacteria > other Gammaproteobacteria > Haemophilus)
Genes are placed on KEGG's reference pathway by orthology. The organism may not use every step.
Class: Pathway map

[Valine/isoleucine biosynthesis, pyruvate => valine / 2-oxobutanoate => isoleucine (module M00019, complete in this genome)]
1. Pyruvate <=> (S)-2-Acetolactate. (S)-2-Acetolactate + CO2 <=> 2 Pyruvate (R00226, EC 2.2.1.6). Catalysed by acetolactate synthase I/II/III large subunit: ilvI (NTHI477_00073); acetolactate synthase I/III small subunit: ilvH (NTHI477_00074).
2. (S)-2-Acetolactate <=> 3-Hydroxy-3-methyl-2-oxobutanoic acid (R05071, EC 1.1.1.86). Catalysed by ketol-acid reductoisomerase: ilvC (NTHI477_01780).
3. 3-Hydroxy-3-methyl-2-oxobutanoic acid <=> (R)-2,3-Dihydroxy-3-methylbutanoate. (R)-2,3-Dihydroxy-3-methylbutanoate + NADP+ <=> 3-Hydroxy-3-methyl-2-oxobutanoic acid + NADPH + H+ (R04440, EC 1.1.1.86). Catalysed by ketol-acid reductoisomerase: ilvC.
- Alternative to steps 2-3: (S)-2-Acetolactate => (R)-2,3-Dihydroxy-3-methylbutanoate. (R)-2,3-Dihydroxy-3-methylbutanoate + NADP+ <=> (S)-2-Acetolactate + NADPH + H+ (R04439, EC 1.1.1.86). Catalysed by ketol-acid reductoisomerase: ilvC.
4. (R)-2,3-Dihydroxy-3-methylbutanoate <=> 3-Methyl-2-oxobutanoic acid. (R)-2,3-Dihydroxy-3-methylbutanoate <=> 3-Methyl-2-oxobutanoic acid + H2O (R04441, EC 4.2.1.9). Catalysed by dihydroxy-acid dehydratase: ilvD (NTHI477_00968).
5. 3-Methyl-2-oxobutanoic acid <=> L-Valine. L-Valine + 2-Oxoglutarate <=> 3-Methyl-2-oxobutanoic acid + L-Glutamate (R01214, EC 2.6.1.42). Catalysed by branched-chain amino acid aminotransferase: ilvE (NTHI477_00545).
6. New starting compound: 2-Oxobutanoate <=> (S)-2-Aceto-2-hydroxybutanoate. Pyruvate + 2-Oxobutanoate <=> (S)-2-Aceto-2-hydroxybutanoate + CO2 (R08648, EC 2.2.1.6). Catalysed by acetolactate synthase I/II/III large subunit: ilvI; acetolactate synthase I/III small subunit: ilvH.
7. (S)-2-Aceto-2-hydroxybutanoate <=> (R)-3-Hydroxy-3-methyl-2-oxopentanoate (R05069, EC 1.1.1.86). Catalysed by ketol-acid reductoisomerase: ilvC.
8. (R)-3-Hydroxy-3-methyl-2-oxopentanoate <=> (R)-2,3-Dihydroxy-3-methylpentanoate. (R)-2,3-Dihydroxy-3-methylpentanoate + NADP+ <=> (R)-3-Hydroxy-3-methyl-2-oxopentanoate + NADPH + H+ (R05068, EC 1.1.1.86). Catalysed by ketol-acid reductoisomerase: ilvC.
9. (R)-2,3-Dihydroxy-3-methylpentanoate <=> (S)-3-Methyl-2-oxopentanoic acid. (R)-2,3-Dihydroxy-3-methylpentanoate <=> (S)-3-Methyl-2-oxopentanoic acid + H2O (R05070, EC 4.2.1.9). Catalysed by dihydroxy-acid dehydratase: ilvD.
10. (S)-3-Methyl-2-oxopentanoic acid <=> L-Isoleucine. L-Isoleucine + 2-Oxoglutarate <=> (S)-3-Methyl-2-oxopentanoic acid + L-Glutamate (R02199, EC 2.6.1.42). Catalysed by branched-chain amino acid aminotransferase: ilvE.

[Histidine biosynthesis, PRPP => histidine (module M00026, complete in this genome)]
1. 5-Phospho-alpha-D-ribose 1-diphosphate <=> 1-(5-Phospho-D-ribosyl)-ATP. 1-(5-Phospho-D-ribosyl)-ATP + Diphosphate <=> ATP + 5-Phospho-alpha-D-ribose 1-diphosphate (R01071, EC 2.4.2.17). Catalysed by ATP phosphoribosyltransferase: hisG (NTHI477_01583).
2. 1-(5-Phospho-D-ribosyl)-ATP <=> Phosphoribosyl-AMP. 1-(5-Phospho-D-ribosyl)-ATP + H2O <=> Phosphoribosyl-AMP + Diphosphate (R04035, EC 3.6.1.31). Catalysed by phosphoribosyl-AMP cyclohydrolase / phosphoribosyl-ATP pyrophosphohydrolase: hisE (NTHI477_01590).
3. Phosphoribosyl-AMP <=> 5-(5-Phospho-D-ribosylaminoformimino)-1-(5-phosphoribosyl)-imidazole-4-carboxamide. Phosphoribosyl-AMP + H2O <=> 5-(5-Phospho-D-ribosylaminoformimino)-1-(5-phosphoribosyl)-imidazole-4-carboxamide (R04037, EC 3.5.4.19). Catalysed by phosphoribosyl-AMP cyclohydrolase / phosphoribosyl-ATP pyrophosphohydrolase: hisE.
4. 5-(5-Phospho-D-ribosylaminoformimino)-1-(5-phosphoribosyl)-imidazole-4-carboxamide <=> N-(5'-Phospho-D-1'-ribulosylformimino)-5-amino-1-(5''-phospho-D-ribosyl)-4-imidazolecarboxamide (R04640, EC 5.3.1.16). Catalysed by phosphoribosylformimino-5-aminoimidazole carboxamide ribotide isomerase: hisA (NTHI477_01588).
5. N-(5'-Phospho-D-1'-ribulosylformimino)-5-amino-1-(5''-phospho-D-ribosyl)-4-imidazolecarboxamide <=> D-erythro-1-(Imidazol-4-yl)glycerol 3-phosphate. N-(5'-Phospho-D-1'-ribulosylformimino)-5-amino-1-(5''-phospho-D-ribosyl)-4-imidazolecarboxamide + L-Glutamine <=> D-erythro-1-(Imidazol-4-yl)glycerol 3-phosphate + 1-(5'-Phosphoribosyl)-5-amino-4-imidazolecarboxamide + L-Glutamate (R04558, EC 4.3.2.10). Catalysed by imidazole glycerol-phosphate synthase subunit HisF: hisF (NTHI477_01589); imidazole glycerol-phosphate synthase subunit HisH: hisH (NTHI477_01587).
6. D-erythro-1-(Imidazol-4-yl)glycerol 3-phosphate <=> 3-(Imidazol-4-yl)-2-oxopropyl phosphate. D-erythro-1-(Imidazol-4-yl)glycerol 3-phosphate <=> 3-(Imidazol-4-yl)-2-oxopropyl phosphate + H2O (R03457, EC 4.2.1.19). Catalysed by imidazoleglycerol-phosphate dehydratase / histidinol-phosphatase: hisB (NTHI477_01586).
7. 3-(Imidazol-4-yl)-2-oxopropyl phosphate <=> L-Histidinol phosphate. L-Histidinol phosphate + 2-Oxoglutarate <=> 3-(Imidazol-4-yl)-2-oxopropyl phosphate + L-Glutamate (R03243, EC 2.6.1.9). Catalysed by histidinol-phosphate aminotransferase: hisC2 (NTHI477_00570), hisC (NTHI477_01585).
8. L-Histidinol phosphate <=> L-Histidinol. L-Histidinol phosphate + H2O <=> L-Histidinol + Orthophosphate (R03013, EC 3.1.3.15). Catalysed by imidazoleglycerol-phosphate dehydratase / histidinol-phosphatase: hisB.
9. L-Histidinol <=> L-Histidinal. L-Histidinol + NAD+ <=> L-Histidinal + NADH + H+ (R03012, EC 1.1.1.23). Catalysed by histidinol dehydrogenase: hisD (NTHI477_01584).
10. L-Histidinal <=> L-Histidine. L-Histidinal + H2O + NAD+ <=> L-Histidine + NADH + H+ (R01163, EC 1.1.1.23). Catalysed by histidinol dehydrogenase: hisD.

[Shikimate pathway, phosphoenolpyruvate + erythrose-4P => chorismate (module M00022, complete in this genome)]
1. Phosphoenolpyruvate + D-Erythrose 4-phosphate <=> 2-Dehydro-3-deoxy-D-arabino-heptonate 7-phosphate. Phosphoenolpyruvate + D-Erythrose 4-phosphate + H2O <=> 2-Dehydro-3-deoxy-D-arabino-heptonate 7-phosphate + Orthophosphate (R01826, EC 2.5.1.54). Catalysed by 3-deoxy-7-phosphoheptulonate synthase: aroG (NTHI477_00109).
2. 2-Dehydro-3-deoxy-D-arabino-heptonate 7-phosphate <=> 3-Dehydroquinate. 2-Dehydro-3-deoxy-D-arabino-heptonate 7-phosphate <=> 3-Dehydroquinate + Orthophosphate (R03083, EC 4.2.3.4). Catalysed by 3-dehydroquinate synthase: aroB (NTHI477_01240).
3. 3-Dehydroquinate <=> 3-Dehydroshikimate. 3-Dehydroquinate <=> 3-Dehydroshikimate + H2O (R03084, EC 4.2.1.10). Catalysed by 3-dehydroquinate dehydratase II: aroQ (NTHI477_00738).
4. 3-Dehydroshikimate <=> Shikimate. Shikimate + NADP+ <=> 3-Dehydroshikimate + NADPH + H+ (R02413, EC 1.1.1.25). Catalysed by shikimate dehydrogenase: NTHI477_01007, aroE (NTHI477_01756).
5. Shikimate <=> Shikimate 3-phosphate. ATP + Shikimate <=> ADP + Shikimate 3-phosphate (R02412, EC 2.7.1.71). Catalysed by shikimate kinase: aroK (NTHI477_01239).
6. Shikimate 3-phosphate <=> 5-O-(1-Carboxyvinyl)-3-phosphoshikimate. Phosphoenolpyruvate + Shikimate 3-phosphate <=> Orthophosphate + 5-O-(1-Carboxyvinyl)-3-phosphoshikimate (R03460, EC 2.5.1.19). Catalysed by 3-phosphoshikimate 1-carboxyvinyltransferase: aroA (NTHI477_00069).
7. 5-O-(1-Carboxyvinyl)-3-phosphoshikimate <=> Chorismate. 5-O-(1-Carboxyvinyl)-3-phosphoshikimate <=> Chorismate + Orthophosphate (R01714, EC 4.2.3.5). Catalysed by chorismate synthase: aroC (NTHI477_01228).

[Tryptophan biosynthesis, chorismate => tryptophan (module M00023, complete in this genome)]
1. Chorismate <=> Anthranilate. Chorismate + Ammonia <=> Anthranilate + Pyruvate + H2O (R00985, EC 4.1.3.27). Catalysed by anthranilate synthase component I: trpE (NTHI477_00272); anthranilate synthase component II: trpG_1 (NTHI477_00271). Alternatively: Chorismate + L-Glutamine <=> Anthranilate + Pyruvate + L-Glutamate (R00986, EC 4.1.3.27). Catalysed by anthranilate synthase component I: trpE; anthranilate synthase component II: trpG_1.
2. Anthranilate <=> N-(5-Phospho-D-ribosyl)anthranilate. N-(5-Phospho-D-ribosyl)anthranilate + Diphosphate <=> Anthranilate + 5-Phospho-alpha-D-ribose 1-diphosphate (R01073, EC 2.4.2.18). Catalysed by anthranilate phosphoribosyltransferase: trpD (NTHI477_00269).
3. N-(5-Phospho-D-ribosyl)anthranilate <=> 1-(2-Carboxyphenylamino)-1-deoxy-D-ribulose 5-phosphate (R03509, EC 5.3.1.24). Catalysed by indole-3-glycerol phosphate synthase / phosphoribosylanthranilate isomerase: trpC (NTHI477_00268).
4. 1-(2-Carboxyphenylamino)-1-deoxy-D-ribulose 5-phosphate <=> Indoleglycerol phosphate. 1-(2-Carboxyphenylamino)-1-deoxy-D-ribulose 5-phosphate <=> Indoleglycerol phosphate + CO2 + H2O (R03508, EC 4.1.1.48). Catalysed by indole-3-glycerol phosphate synthase / phosphoribosylanthranilate isomerase: trpC.
5. Indoleglycerol phosphate <=> L-Tryptophan. L-Serine + Indoleglycerol phosphate <=> L-Tryptophan + D-Glyceraldehyde 3-phosphate + H2O (R02722, EC 4.2.1.20). Catalysed by tryptophan synthase alpha chain: trpA (NTHI477_00210); tryptophan synthase beta chain: trpB (NTHI477_00211).

[Threonine biosynthesis, aspartate => homoserine => threonine (module M00018, complete in this genome)]
1. L-Aspartate <=> 4-Phospho-L-aspartate. ATP + L-Aspartate <=> ADP + 4-Phospho-L-aspartate (R00480, EC 2.7.2.4). Catalysed by bifunctional aspartokinase / homoserine dehydrogenase 1: thrA (NTHI477_01119).
2. 4-Phospho-L-aspartate <=> L-Aspartate 4-semialdehyde. L-Aspartate 4-semialdehyde + Orthophosphate + NADP+ <=> 4-Phospho-L-aspartate + NADPH + H+ (R02291, EC 1.2.1.11). Catalysed by aspartate-semialdehyde dehydrogenase: asd (NTHI477_01746).
3. L-Aspartate 4-semialdehyde <=> L-Homoserine. L-Homoserine + NAD+ <=> L-Aspartate 4-semialdehyde + NADH + H+ (R01773, EC 1.1.1.3). Catalysed by bifunctional aspartokinase / homoserine dehydrogenase 1: thrA. Alternatively: L-Homoserine + NADP+ <=> L-Aspartate 4-semialdehyde + NADPH + H+ (R01775, EC 1.1.1.3). Catalysed by bifunctional aspartokinase / homoserine dehydrogenase 1: thrA.
4. L-Homoserine <=> O-Phospho-L-homoserine. ATP + L-Homoserine <=> ADP + O-Phospho-L-homoserine (R01771, EC 2.7.1.39). Catalysed by homoserine kinase: thrB (NTHI477_01118).
5. O-Phospho-L-homoserine <=> L-Threonine. O-Phospho-L-homoserine + H2O <=> L-Threonine + Orthophosphate (R01466, EC 4.2.3.1). Catalysed by threonine synthase: thrC (NTHI477_01117).

[Leucine biosynthesis, 2-oxoisovalerate => 2-oxoisocaproate (module M00432, complete in this genome)]
1. 3-Methyl-2-oxobutanoic acid + Acetyl-CoA <=> alpha-Isopropylmalate. alpha-Isopropylmalate + CoA <=> Acetyl-CoA + 3-Methyl-2-oxobutanoic acid + H2O (R01213, EC 2.3.3.13). Catalysed by 2-isopropylmalate synthase: leuA (NTHI477_00723).
2. alpha-Isopropylmalate <=> (2R,3S)-3-Isopropylmalate. alpha-Isopropylmalate <=> 2-Isopropylmaleate + H2O (R03968, EC 4.2.1.33). Catalysed by 3-isopropylmalate/(R)-2-methylmalate dehydratase large subunit: leuC (NTHI477_00721); 3-isopropylmalate/(R)-2-methylmalate dehydratase small subunit: leuD1 (NTHI477_00720). Then: (2R,3S)-3-Isopropylmalate <=> 2-Isopropylmaleate + H2O (R04001, EC 4.2.1.33). Catalysed by 3-isopropylmalate/(R)-2-methylmalate dehydratase large subunit: leuC; 3-isopropylmalate/(R)-2-methylmalate dehydratase small subunit: leuD1.
3. (2R,3S)-3-Isopropylmalate => 4-Methyl-2-oxopentanoate. (2R,3S)-3-Isopropylmalate + NAD+ <=> (2S)-2-Isopropyl-3-oxosuccinate + NADH + H+ (R04426, EC 1.1.1.85). Catalysed by 3-isopropylmalate dehydrogenase: leuB (NTHI477_00722). Then: 4-Methyl-2-oxopentanoate + CO2 <=> (2S)-2-Isopropyl-3-oxosuccinate (R01652). Non-enzymatic.

[Cysteine biosynthesis, serine => cysteine (module M00021, complete in this genome)]
1. L-Serine <=> O-Acetyl-L-serine. L-Serine + Acetyl-CoA <=> O-Acetyl-L-serine + CoA (R00586, EC 2.3.1.30). Catalysed by serine O-acetyltransferase: cysE (NTHI477_01008).
2. O-Acetyl-L-serine + Hydrogen sulfide <=> L-Cysteine. O-Acetyl-L-serine + Hydrogen sulfide <=> L-Cysteine + Acetate (R00897, EC 2.5.1.47). Catalysed by cysteine synthase: cysK (NTHI477_00629).

[Riboflavin biosynthesis, plants and bacteria, GTP => riboflavin/FMN/FAD (module M00125, partly present)]
1. GTP <=> 2,5-Diamino-6-(5-phospho-D-ribosylamino)pyrimidin-4(3H)-one. GTP + 4 H2O <=> Formate + 2,5-Diamino-6-(5-phospho-D-ribosylamino)pyrimidin-4(3H)-one + 2 Orthophosphate (R00425, EC 3.5.4.25). Catalysed by GTP cyclohydrolase II: ribA (NTHI477_01243).
2. 2,5-Diamino-6-(5-phospho-D-ribosylamino)pyrimidin-4(3H)-one <=> 5-Amino-6-(5'-phosphoribosylamino)uracil. 2,5-Diamino-6-(5-phospho-D-ribosylamino)pyrimidin-4(3H)-one + H2O <=> 5-Amino-6-(5'-phosphoribosylamino)uracil + Ammonia (R03459, EC 3.5.4.26). Catalysed by diaminohydroxyphosphoribosylaminopyrimidine deaminase / 5-amino-6-(5-phosphoribosylamino)uracil reductase: ribD (NTHI477_00764).
3. 5-Amino-6-(5'-phosphoribosylamino)uracil <=> 5-Amino-6-(5'-phospho-D-ribitylamino)uracil. 5-Amino-6-(5'-phospho-D-ribitylamino)uracil + NADP+ <=> 5-Amino-6-(5'-phosphoribosylamino)uracil + NADPH + H+ (R03458, EC 1.1.1.193). Catalysed by diaminohydroxyphosphoribosylaminopyrimidine deaminase / 5-amino-6-(5-phosphoribosylamino)uracil reductase: ribD.
4. 5-Amino-6-(5'-phospho-D-ribitylamino)uracil <=> 5-Amino-6-(1-D-ribitylamino)uracil. Reaction R07280. No gene is listed for this step.
5. New starting compound: D-Ribulose 5-phosphate <=> L-3,4-Dihydroxybutan-2-one 4-phosphate. D-Ribulose 5-phosphate <=> L-3,4-Dihydroxybutan-2-one 4-phosphate + Formate (R07281, EC 4.1.99.12). Catalysed by 3,4-dihydroxy 2-butanone 4-phosphate synthase: ribB (NTHI477_00942).
6. 5-Amino-6-(1-D-ribitylamino)uracil + L-3,4-Dihydroxybutan-2-one 4-phosphate <=> 6,7-Dimethyl-8-(D-ribityl)lumazine. 5-Amino-6-(1-D-ribitylamino)uracil + L-3,4-Dihydroxybutan-2-one 4-phosphate <=> 6,7-Dimethyl-8-(D-ribityl)lumazine + 2 H2O + Orthophosphate (R04457, EC 2.5.1.78). Catalysed by 6,7-dimethyl-8-ribityllumazine synthase: ribH (NTHI477_00133).
7. 6,7-Dimethyl-8-(D-ribityl)lumazine <=> Riboflavin. 2 6,7-Dimethyl-8-(D-ribityl)lumazine <=> Riboflavin + 5-Amino-6-(1-D-ribitylamino)uracil (R00066, EC 2.5.1.9). Catalysed by riboflavin synthase: ribE (NTHI477_00482).
8. Riboflavin <=> FMN. ATP + Riboflavin <=> ADP + FMN (R00549, EC 2.7.1.26). Catalysed by riboflavin kinase / FMN adenylyltransferase: ribF (NTHI477_00744).
9. FMN <=> FAD. ATP + FMN <=> Diphosphate + FAD (R00161, EC 2.7.7.2). Catalysed by riboflavin kinase / FMN adenylyltransferase: ribF.

[Menaquinone biosynthesis, chorismate (+ polyprenyl-PP) => menaquinol (module M00116, partly present)]
1. Chorismate <=> Isochorismate (R01717, EC 5.4.4.2). Catalysed by menaquinone-specific isochorismate synthase: menF (NTHI477_01329).
2. Isochorismate <=> 2-Succinyl-5-enolpyruvyl-6-hydroxy-3-cyclohexene-1-carboxylate. Isochorismate + 2-Oxoglutarate <=> 2-Succinyl-5-enolpyruvyl-6-hydroxy-3-cyclohexene-1-carboxylate + CO2 (R08165, EC 2.2.1.9). Catalysed by 2-succinyl-5-enolpyruvyl-6-hydroxy-3-cyclohexene-1-carboxylate synthase: menD (NTHI477_01328).
3. 2-Succinyl-5-enolpyruvyl-6-hydroxy-3-cyclohexene-1-carboxylate <=> (1R,6R)-6-Hydroxy-2-succinylcyclohexa-2,4-diene-1-carboxylate. 2-Succinyl-5-enolpyruvyl-6-hydroxy-3-cyclohexene-1-carboxylate <=> (1R,6R)-6-Hydroxy-2-succinylcyclohexa-2,4-diene-1-carboxylate + Pyruvate (R08166, EC 4.2.99.20). Catalysed by 2-succinyl-6-hydroxy-2,4-cyclohexadiene-1-carboxylate synthase: menH (NTHI477_01327).
4. (1R,6R)-6-Hydroxy-2-succinylcyclohexa-2,4-diene-1-carboxylate <=> 2-Succinylbenzoate. 2-Succinylbenzoate + H2O <=> (1R,6R)-6-Hydroxy-2-succinylcyclohexa-2,4-diene-1-carboxylate (R04031, EC 4.2.1.113). Catalysed by o-succinylbenzoate synthase: menC (NTHI477_00739).
5. 2-Succinylbenzoate <=> 2-Succinylbenzoyl-CoA. ATP + 2-Succinylbenzoate + CoA <=> AMP + Diphosphate + 2-Succinylbenzoyl-CoA (R04030, EC 6.2.1.26). Catalysed by o-succinylbenzoate---CoA ligase: menE (NTHI477_01226).
6. 2-Succinylbenzoyl-CoA <=> 1,4-Dihydroxy-2-naphthoyl-CoA. 2-Succinylbenzoyl-CoA <=> 1,4-Dihydroxy-2-naphthoyl-CoA + H2O (R07263, EC 4.1.3.36). Catalysed by naphthoate synthase: menB (NTHI477_00740).
7. 1,4-Dihydroxy-2-naphthoyl-CoA <=> 1,4-Dihydroxy-2-naphthoate. 1,4-Dihydroxy-2-naphthoyl-CoA + H2O <=> 1,4-Dihydroxy-2-naphthoate + CoA (R07262, EC 3.1.2.28). Catalysed by 1,4-dihydroxy-2-naphthoyl-CoA hydrolase: NTHI477_00576.
8. 1,4-Dihydroxy-2-naphthoate + all-trans-Polyprenyl diphosphate <=> Demethylmenaquinol. all-trans-Polyprenyl diphosphate + 1,4-Dihydroxy-2-naphthoate <=> Demethylmenaquinol + Diphosphate + CO2 (R10757, EC 2.5.1.74). Catalysed by 1,4-dihydroxy-2-naphthoate polyprenyltransferase: menA (NTHI477_01620).
9. Demethylmenaquinol <=> Menaquinol. Reaction R09736. No gene is listed for this step.

[C5 isoprenoid biosynthesis, non-mevalonate pathway (module M00096, partly present)]
1. D-Glyceraldehyde 3-phosphate + Pyruvate <=> 1-Deoxy-D-xylulose 5-phosphate. Pyruvate + D-Glyceraldehyde 3-phosphate <=> 1-Deoxy-D-xylulose 5-phosphate + CO2 (R05636, EC 2.2.1.7). Catalysed by 1-deoxy-D-xylulose-5-phosphate synthase: dxs (NTHI477_00200).
2. 1-Deoxy-D-xylulose 5-phosphate <=> 2-C-Methyl-D-erythritol 4-phosphate. 2-C-Methyl-D-erythritol 4-phosphate + NADP+ <=> 1-Deoxy-D-xylulose 5-phosphate + NADPH + H+ (R05688, EC 1.1.1.267). Catalysed by 1-deoxy-D-xylulose-5-phosphate reductoisomerase: dxr (NTHI477_00897).
3. 2-C-Methyl-D-erythritol 4-phosphate <=> 4-(Cytidine 5'-diphospho)-2-C-methyl-D-erythritol. 2-C-Methyl-D-erythritol 4-phosphate + CTP <=> 4-(Cytidine 5'-diphospho)-2-C-methyl-D-erythritol + Diphosphate (R05633, EC 2.7.7.60). Catalysed by 2-C-methyl-D-erythritol 4-phosphate cytidylyltransferase: ispD (NTHI477_01770).
4. 4-(Cytidine 5'-diphospho)-2-C-methyl-D-erythritol <=> 2-Phospho-4-(cytidine 5'-diphospho)-2-C-methyl-D-erythritol. 4-(Cytidine 5'-diphospho)-2-C-methyl-D-erythritol + ATP <=> 2-Phospho-4-(cytidine 5'-diphospho)-2-C-methyl-D-erythritol + ADP (R05634, EC 2.7.1.148). Catalysed by 4-diphosphocytidyl-2-C-methyl-D-erythritol kinase: ispE (NTHI477_00477).
5. 2-Phospho-4-(cytidine 5'-diphospho)-2-C-methyl-D-erythritol <=> 2-C-Methyl-D-erythritol 2,4-cyclodiphosphate. 2-Phospho-4-(cytidine 5'-diphospho)-2-C-methyl-D-erythritol <=> 2-C-Methyl-D-erythritol 2,4-cyclodiphosphate + CMP (R05637, EC 4.6.1.12). Catalysed by 2-C-methyl-D-erythritol 2,4-cyclodiphosphate synthase: ispF (NTHI477_01769).
6. 2-C-Methyl-D-erythritol 2,4-cyclodiphosphate <=> 1-Hydroxy-2-methyl-2-butenyl 4-diphosphate. 2-C-Methyl-D-erythritol 2,4-cyclodiphosphate + 2 Reduced ferredoxin <=> 1-Hydroxy-2-methyl-2-butenyl 4-diphosphate + H2O + 2 Oxidized ferredoxin (R08689, EC 1.17.7.1). Catalysed by (E)-4-hydroxy-3-methylbut-2-enyl-diphosphate synthase: ispG (NTHI477_01410). Alternatively: 1-Hydroxy-2-methyl-2-butenyl 4-diphosphate + H2O + Oxidized flavodoxin <=> 2-C-Methyl-D-erythritol 2,4-cyclodiphosphate + Reduced flavodoxin (R10859, EC 1.17.7.3). Catalysed by (E)-4-hydroxy-3-methylbut-2-enyl-diphosphate synthase: ispG.
7. 1-Hydroxy-2-methyl-2-butenyl 4-diphosphate <=> Isopentenyl diphosphate. 1-Hydroxy-2-methyl-2-butenyl 4-diphosphate + 2 Reduced ferredoxin + 2 H+ <=> Isopentenyl diphosphate + 2 Oxidized ferredoxin + H2O (R05884, EC 1.17.7.4). Catalysed by 4-hydroxy-3-methylbut-2-en-1-yl diphosphate reductase: ispH (NTHI477_00704).
8. Isopentenyl diphosphate <=> Dimethylallyl diphosphate. Reaction R01123. No gene is listed for this step.

[Lysine biosynthesis, DAP aminotransferase pathway, aspartate => lysine (module M00527, partly present)]
1. L-Aspartate <=> 4-Phospho-L-aspartate. Reaction R00480 (thrA), as in step 1 of module M00018.
2. 4-Phospho-L-aspartate <=> L-Aspartate 4-semialdehyde. Reaction R02291 (asd), as in step 2 of module M00018.
3. L-Aspartate 4-semialdehyde <=> (2S,4S)-4-Hydroxy-2,3,4,5-tetrahydrodipicolinate. L-Aspartate 4-semialdehyde + Pyruvate <=> (2S,4S)-4-Hydroxy-2,3,4,5-tetrahydrodipicolinate + H2O (R10147, EC 4.3.3.7). Catalysed by 4-hydroxy-tetrahydrodipicolinate synthase: dapA (NTHI477_01293).
4. (2S,4S)-4-Hydroxy-2,3,4,5-tetrahydrodipicolinate <=> 2,3,4,5-Tetrahydrodipicolinate. 2,3,4,5-Tetrahydrodipicolinate + NAD+ + H2O <=> (2S,4S)-4-Hydroxy-2,3,4,5-tetrahydrodipicolinate + NADH + H+ (R04198, EC 1.17.1.8). Catalysed by 4-hydroxy-tetrahydrodipicolinate reductase: dapB (NTHI477_00138). Alternatively: 2,3,4,5-Tetrahydrodipicolinate + NADP+ + H2O <=> (2S,4S)-4-Hydroxy-2,3,4,5-tetrahydrodipicolinate + NADPH + H+ (R04199, EC 1.17.1.8). Catalysed by 4-hydroxy-tetrahydrodipicolinate reductase: dapB.
5. 2,3,4,5-Tetrahydrodipicolinate <=> LL-2,6-Diaminoheptanedioate. Reaction R07613. No gene is listed for this step.
6. LL-2,6-Diaminoheptanedioate <=> meso-2,6-Diaminoheptanedioate (R02735, EC 5.1.1.7). Catalysed by diaminopimelate epimerase: dapF (NTHI477_00958).
7. meso-2,6-Diaminoheptanedioate <=> L-Lysine. meso-2,6-Diaminoheptanedioate <=> L-Lysine + CO2 (R00451, EC 4.1.1.20). Catalysed by diaminopimelate decarboxylase: lysA (NTHI477_00980).

[Ornithine-ammonia cycle (module M00978, partly present)]
1. Ammonia <=> L-Glutamine. ATP + L-Glutamate + Ammonia <=> ADP + Orthophosphate + L-Glutamine (R00253, EC 6.3.1.2). Catalysed by glutamine synthetase: glnA (NTHI477_00838).
2. L-Glutamine <=> Carbamoyl phosphate. Reaction R00575. No gene is listed for this step.
3. Carbamoyl phosphate <=> L-Citrulline. Carbamoyl phosphate + L-Ornithine <=> Orthophosphate + L-Citrulline (R01398, EC 2.1.3.3). Catalysed by ornithine carbamoyltransferase: argF (NTHI477_01702).
4. L-Citrulline <=> N-(L-Arginino)succinate. ATP + L-Citrulline + L-Aspartate <=> AMP + Diphosphate + N-(L-Arginino)succinate (R01954, EC 6.3.4.5). Catalysed by argininosuccinate synthase: argG (NTHI477_00014).
5. N-(L-Arginino)succinate <=> L-Arginine. N-(L-Arginino)succinate <=> Fumarate + L-Arginine (R01086, EC 4.3.2.1). Catalysed by argininosuccinate lyase: argH (NTHI477_00893).
6. L-Arginine <=> CO2 + Ammonia. Reaction R13308. No gene is listed for this step.

[Phenylalanine biosynthesis, chorismate => phenylpyruvate => phenylalanine (module M00024, partly present)]
1. Chorismate <=> Prephenate (R01715, EC 5.4.99.5). Catalysed by chorismate mutase / prephenate dehydratase: pheA (NTHI477_00592); chorismate mutase / prephenate dehydrogenase: tyrA (NTHI477_00329).
2. Prephenate <=> Phenylpyruvate. Prephenate <=> Phenylpyruvate + H2O + CO2 (R01373, EC 4.2.1.51). Catalysed by chorismate mutase / prephenate dehydratase: pheA.
3. Phenylpyruvate <=> L-Phenylalanine. L-Phenylalanine + 2-Oxoglutarate <=> Phenylpyruvate + L-Glutamate (R00694, EC 2.6.1.1, 2.6.1.9). Catalysed by aspartate aminotransferase: aspC (NTHI477_00488); histidinol-phosphate aminotransferase: hisC2, hisC.

[Trehalose biosynthesis, D-glucose-1P => trehalose (module M00565, partly present)]
1. D-Glucose 1-phosphate <=> ADP-glucose. ATP + D-Glucose 1-phosphate <=> Diphosphate + ADP-glucose (R00948, EC 2.7.7.27). Catalysed by glucose-1-phosphate adenylyltransferase: glgC (NTHI477_00303).
2. ADP-glucose <=> Amylose. ADP-glucose + Amylose <=> ADP + Amylose (R02421, EC 2.4.1.21). Catalysed by starch synthase: glgA (NTHI477_00302).
3. Amylose <=> Starch (R02110, EC 2.4.1.18). Catalysed by 1,4-alpha-glucan branching enzyme: glgB (NTHI477_00305).
4. Starch <=> Maltodextrin. Reaction R11261. No gene is listed for this step.
5. Maltodextrin <=> 1-alpha-D-[(1->4)-alpha-D-Glucosyl](n-1)-alpha-D-glucopyranoside. Reaction R01824. No gene is listed for this step.
6. 1-alpha-D-[(1->4)-alpha-D-Glucosyl](n-1)-alpha-D-glucopyranoside <=> alpha,alpha-Trehalose. Reaction R11256. No gene is listed for this step.

[C10-C20 isoprenoid biosynthesis, bacteria (module M00364, partly present)]
1. Dimethylallyl diphosphate + Isopentenyl diphosphate <=> Geranyl diphosphate. Dimethylallyl diphosphate + Isopentenyl diphosphate <=> Diphosphate + Geranyl diphosphate (R01658, EC 2.5.1.1). Catalysed by farnesyl diphosphate synthase: ispA (NTHI477_00201).
2. Geranyl diphosphate + Isopentenyl diphosphate <=> trans,trans-Farnesyl diphosphate. Geranyl diphosphate + Isopentenyl diphosphate <=> Diphosphate + trans,trans-Farnesyl diphosphate (R02003, EC 2.5.1.10). Catalysed by farnesyl diphosphate synthase: ispA.
3. trans,trans-Farnesyl diphosphate + Isopentenyl diphosphate <=> Geranylgeranyl diphosphate. Reaction R02061. No gene is listed for this step.

[Further reactions]
- Acetyl-CoA <=> Acetoacetyl-CoA. 2 Acetyl-CoA <=> CoA + Acetoacetyl-CoA (R00238, EC 2.3.1.9). Catalysed by acetyl-CoA C-acetyltransferase: thlA (NTHI477_00935).
- L-Glutamate <=> L-Glutamyl-tRNA(Glu). tRNA(Glu) + L-Glutamate + ATP <=> L-Glutamyl-tRNA(Glu) + Diphosphate + AMP (R05578, EC 6.1.1.17). Catalysed by glutamyl-tRNA synthetase: gltX (NTHI477_01316).
- Protoporphyrin <=> Heme. Protoporphyrin + Fe2+ <=> Heme + 2 H+ (R00310, EC 4.98.1.1). Catalysed by protoporphyrin/coproporphyrin ferrochelatase: hemH (NTHI477_00577).
- 2-Phosphoglycolate <=> Glycolate. 2-Phosphoglycolate + H2O <=> Glycolate + Orthophosphate (R01334, EC 3.1.3.18). Catalysed by phosphoglycolate phosphatase: gph (NTHI477_01675).
- Hydrogen peroxide <=> Oxygen. 2 Hydrogen peroxide <=> Oxygen + 2 H2O (R00009, EC 1.11.1.6). Catalysed by catalase: katA (NTHI477_00781).
- Glycine <=> L-Serine. 5,10-Methylenetetrahydrofolate + Glycine + H2O <=> Tetrahydrofolate + L-Serine (R00945, EC 2.1.2.1). Catalysed by glycine hydroxymethyltransferase: glyA (NTHI477_00821).
- Hydroxypyruvate <=> D-Glycerate. D-Glycerate + NAD+ <=> Hydroxypyruvate + NADH + H+ (R01388, EC 1.1.1.29). Catalysed by glycerate dehydrogenase: NTHI477_00100.
- Glycine <=> Ammonia. Glycine + Tetrahydrofolate + NAD+ <=> 5,10-Methylenetetrahydrofolate + Ammonia + CO2 + NADH + H+ (R01221, EC 1.4.1.27). Catalysed by dihydrolipoyl dehydrogenase: lpdA (NTHI477_00421).
- D-Mannose 6-phosphate <=> D-Mannose 1-phosphate (R01818, EC 5.4.2.8). Catalysed by phosphomannomutase: NTHI477_00965.
- Uroporphyrinogen III <=> Precorrin 2. 2 S-Adenosyl-L-methionine + Uroporphyrinogen III <=> 2 S-Adenosyl-L-homocysteine + Precorrin 2 (R03194, EC 2.1.1.107). Catalysed by uroporphyrin-III C-methyltransferase: NTHI477_01011.
- Anthraniloyl-CoA <=> 2-Methylquinolin-4-ol. Anthraniloyl-CoA + 2 Malonyl-CoA <=> 2-Methylquinolin-4-ol + 3 CO2 + 3 CoA (R12049, EC 2.3.1.-). Catalysed by acyl carrier protein: acpP (NTHI477_01187).
